One subsystem of 1950585.0 (lanl/friendlyNets), a genome-scale metabolic model of Bacteroidales bacterium UBA4676: 3 reactions and 8 genes.
The model file names no subsystems; reactions are grouped by the subsystem or pathway that their identifiers have in BiGG, VMH, KEGG or MetaCyc, so a group may be only a fragment of its pathway.

reaction | equation | compartment | EC | gene rule | PMID
acetaldehyde:NAD+ oxidoreductase (CoA-acetylating) | Acetaldehyde + NAD + CoA <=> NADH + Acetyl-CoA + H+ | cytosol | 1.2.1.10 | MDA3824282.1 or MDA3821900.1 or MDA3821302.1 or MDA3823332.1 or MDA3824282.1 | -
4-hydroxy-2-oxopentanoate pyruvate-lyase (acetaldehyde-forming) | Pyruvate + Acetaldehyde <=> 4-Hydroxy-2-oxovalerate | cytosol | 4.1.3.39 | MDA3823452.1 | -
L-Phenylalanine:2-oxoglutarate aminotransferase | 2-Oxoglutarate + L-Phenylalanine <=> L-Glutamate + Phenylpyruvate | cytosol | 2.6.1.1, 2.6.1.5, 2.6.1.57 | MDA3822696.1 or MDA3823045.1 or MDA3823002.1 | -

Genes: MDA3824282.1, MDA3821900.1, MDA3821302.1, MDA3823332.1, MDA3823452.1, MDA3822696.1, MDA3823045.1, MDA3823002.1

Subsystem: Phenylalanine metabolism